2676752.3 (emmamglass/Gardnerella_Pangenome), a genome-scale metabolic model of Bifidobacteriaceae bacterium NR044: subsystems with one or two reactions
The model file names no subsystems; reactions are grouped by the subsystem or pathway that their identifiers have in BiGG, VMH, KEGG or MetaCyc, so a group may be only a fragment of its pathway.
Identifiers like gva:HMPREF0424_0902 are KEGG genes, often of other species, which seem to stand in for this genome's matching genes.

Biosynthesis of ansamycins
- ribose-5-phosphate + Aminofructose 6-phosphate ⇌ Iminoerythrose 4-phosphate + Sedoheptulose7-phosphate in the cytosol. 1-deoxy-1-imino-D-erythrose 4-phosphate synthase (EC 2.2.1.1), encoded by gva:HMPREF0424_0902 or apv:Apar_0129.

D-Alanine metabolism
- L-Alanine ⇌ D-Alanine in the cytosol. ALAR (EC 5.1.1.1), encoded by gva:HMPREF0424_1052 or coa:DR71_1499 or rrs:RoseRS_2559.
- ATP + 2 D-Alanine → ADP + Phosphate + H+ + Ala-Ala in the cytosol. ALAALAr (EC 6.3.2.4), encoded by gva:HMPREF0424_1233.

Steroid hormone biosynthesis
- Estrone 3-sulfate + H2O → Estrone + Sulfate + H+ in the cytosol. Estrone 3-sulfate sulfohydrolase (EC 3.1.6.1, 3.1.6.2), encoded by vir:X953_15095.

Pentose and glucuronate interconversions
- Glucose-1-phosphate + UTP ⇌ UDP-glucose + PPi in the cytosol. GALU (EC 2.7.7.9), encoded by gva:HMPREF0424_0790.
- 2-Dehydro-3-deoxy-D-xylonate ⇌ Pyruvate + Glycolaldehyde in the cytosol. 2-Dehydro-3-Deoxy-D-Pentonate Glycolaldehyde-Lyase (Pyruvate-Forming) (EC 4.1.2.28), encoded by est:DN752_12410.

Ascorbate and aldarate metabolism
- L-Ascorbate + Protein N-pros-phosphohistidine ⇌ L-Ascorbate 6-phosphate + Protein histidine in the cytosol. rxn07486 (EC 2.7.1.69), encoded by gva:HMPREF0424_1267 or gva:HMPREF0424_1266 or gva:HMPREF0424_1264 or gva:HMPREF0424_0633.

Glutathione metabolism
- R-S-Cysteinylglycine + H2O ⇌ Glycine + R-S-Alanine in the cytosol. Cytosol Aminopeptidase (EC 3.4.11.1, 3.4.11.2, 3.4.11.23), encoded by gvh:HMPREF9231_0348.
- Cys-Gly + H2O ⇌ Glycine + L-Cysteine in the cytosol. L-cysteinylglycine dipeptidase (EC 3.4.11.1, 3.4.11.2, 3.4.11.23), encoded by gvh:HMPREF9231_0348.

Biotin metabolism
- BIOT + ATP → Biotinyl-5-AMP + PPi in the cytosol. Biotin:CoA ligase (AMP-forming) (EC 6.2.1.11, 6.3.4.10, 6.3.4.11), encoded by wci:WS105_0555 or gva:HMPREF0424_1201.
- Apo-[carboxylase] + Biotinyl-5-AMP ⇌ Holo-[carboxylase] + AMP + 2 H+ in the cytosol. Biotinyl-5'-AMP:apo-[carboxylase] ligase (AMP-forming) (EC 6.3.4.10, 6.3.4.11, 6.3.4.15), encoded by wci:WS105_0555 or gva:HMPREF0424_1201.

Cyanoamino acid metabolism
- H2O + (R)-Prunasin ⇌ Mandelonitrile + ALPHA-D-GLUCOSE in the cytosol. (R)-Prunasin beta-D-glucohydrolase (EC 3.2.1.118), encoded by now:GBF35_11770.
- (R)-Prunasin + ALPHA-D-GLUCOSE ⇌ (R)-Amygdalin + H2O in the cytosol. amygdalin beta-glucosidase (EC 3.2.1.117), encoded by now:GBF35_11770.

Phenylpropanoid biosynthesis
- beta-D-Glucosyl-2-coumarinate + H2O ⇌ beta-D-Glucose + 2-Coumarinate in the cytosol. Beta-D-Glucosyl-2-Coumarinate Glucohydrolase (EC 3.2.1.21), encoded by now:GBF35_11770.

Glyoxylate and dicarboxylate metabolism
- 2-Phosphoglycolate + H2O → Glycolate + Phosphate in the cytosol. Phosphoglycolate Phosphatase, Glyoxysomal (EC 3.1.3.18), encoded by cgy:CGLY_10085 or gva:HMPREF0424_0795.
- H2O + 10-Formyltetrahydrofolate ⇌ Formate + H+ + Tetrahydrofolate in the cytosol. Formyltetrahydrofolate Hydrolase (EC 3.5.1.10), encoded by hje:HacjB3_04890.

Zeatin biosynthesis
- DMAPP + tRNA ⇌ tRNA containing 6-isopentenyladenosine + PPi in the cytosol. delta2-isopentenyl-diphosphate:tRNA isopentenyltransferase (EC 2.5.1.75), encoded by gva:HMPREF0424_1090.

Nitrogen metabolism
- Carbamate + ATP ⇌ ADP + Carbamoylphosphate in the cytosol. ATP:carbamate phosphotransferase (EC 2.7.2.2), encoded by gva:HMPREF0424_0917 or gva:HMPREF0424_0918 or taa:NMY3_02481 or haxi:HAALTHF_04080n.

Butanoate metabolism
- 4-Oxobutanoate + NADH + H+ ⇌ 4-Hydroxybutanoate + NAD in the cytosol. 4-Hydroxybutanoate:NAD+ oxidoreductase (EC 1.1.1.61, 1.2.1.16), encoded by gva:HMPREF0424_0561.
- Butanal + NAD + CoA ⇌ Butyryl-CoA + NADH + H+ in the cytosol. butanal dehydrogenase (EC 1.2.1.10, 1.2.1.57, 1.2.1.87), encoded by gva:HMPREF0424_0254.

Sulfur metabolism
- Alkanesulfonate + O2 + FMNH2 ⇌ RCHO + H2O + FMN + Sulfite in the cytosol. alkanesulfonate, reduced-FMN:oxygen oxidoreductase (EC 1.14.14.5), encoded by pam:PANA_1376.

Benzoate degradation
- 3-oxoadipate-enol-lactone + H2O ⇌ 3-Oxoadipate + H+ in the cytosol. 4-Carboxymethylbut-3-en-4-olide enol-lactonohydrolase (EC 3.1.1.24), encoded by gau:GAU_3020.

Ubiquinone and other terpenoid-quinone biosynthesis
- L-Tyrosine + 2-Oxoglutarate ⇌ L-Glutamate + p-hydroxyphenylpyruvate in the cytosol. Tyrosine Transaminase (EC 2.6.1.1, 2.6.1.5, 2.6.1.57), encoded by gva:HMPREF0424_0235 or gva:HMPREF0424_1220.
- 1-4-Dihydroxy-2-naphthoate + Phytyl diphosphate → Demethylphylloquinone + CO2 + PPi + 2 H+ in the cytosol. rxn04673 (EC 2.5.1.-), encoded by gva:HMPREF0424_0615.

Histidine metabolism
- imidazole acetol-phosphate + L-Glutamate ⇌ L-histidinol-phosphate + 2-Oxoglutarate in the cytosol. 5-Amino-2-oxopentanoate:2-oxoglutarate aminotransferase (EC 2.6.1.9), encoded by gva:HMPREF0424_0235.

Chlorocyclohexane and chlorobenzene degradation
- Chloroacetic acid + H2O ⇌ Cl- + H+ + Glycolate in the cytosol. Chloroacetic acid halidohydrolase (EC 3.8.1.2, 3.8.1.3), encoded by gva:HMPREF0424_0848.

glycerol degradation V
- Glycerone + Phosphoenolpyruvate → Pyruvate + Glycerone-phosphate in the cytosol. Phosphoenolpyruvate:glycerone phosphotransferase (EC 2.7.1.121), encoded by aey:CDG81_05300.

molybdenum cofactor biosynthesis
- Molybdopterin + ATP ⇌ 5'-O-{[({[(5aR,8R,9aR)-2-amino-4-oxo-6-sulfanyl-7-sulfido-3,5,5a,8,9a,10-hexahydro-4H-pyrano[3,2-g]pteridin-8-yl]methoxy}phosphinato)oxy]phosphinato}adenosine + PPi in the cytosol. ATP:molybdopterin adenylyltransferase (EC 2.7.7.75), encoded by bbay:A4V04_07180.
- Molybdate + 5'-O-{[({[(5aR,8R,9aR)-2-amino-4-oxo-6-sulfanyl-7-sulfido-3,5,5a,8,9a,10-hexahydro-4H-pyrano[3,2-g]pteridin-8-yl]methoxy}phosphinato)oxy]phosphinato}adenosine + H+ ⇌ Mo-molybdopterin + H2O + AMP in the cytosol. Adenylyl-Molybdopterin:Molybdate Molybdate Transferase (Amp-Forming) (EC 2.10.1.1), encoded by iva:Isova_2221 or aai:AARI_04680.

Taurine and hypotaurine metabolism
- Phosphate + Acetyl-CoA ⇌ Acetylphosphate + CoA in the cytosol. Acetyl-Coa:Phosphate Acetyltransferase (EC 2.3.1.8), encoded by gva:HMPREF0424_0624.
- ATP + Acetate ⇌ ADP + Acetylphosphate in the cytosol. Acetate Kinase (Ec:2.7.2.1) (EC 2.7.2.15), encoded by gva:HMPREF0424_0623.

superpathway of seleno-compound metabolism
- O-Acetyl-L-serine + Selenide ⇌ Acetate + Selenocysteine in the cytosol. O3-Acetyl-L-serine acetate-lyase (adding hydrogen sulfide) (EC 2.5.1.47), encoded by gvg:HMPREF0421_21031 or pfla:Pflav_073950.

Chloroalkane and chloroalkene degradation
- cis-3-Chloro-2-propene-1-ol + NAD ⇌ cis-3-Chloroallyl aldehyde + NADH + H+ in the cytosol. cis-3-Chloro-2-propene-1-ol:NAD+ oxidoreductase (EC 1.1.1.1), encoded by gva:HMPREF0424_0254.

Naphthalene degradation
- (2-Naphthyl)methanol + NAD ⇌ 2-Naphthaldehyde + NADH + H+ in the cytosol. Alcohol:Nad+ Oxidoreductase (EC 1.1.1.1), encoded by gva:HMPREF0424_0254.
- 1-Naphthalenemethanol + NAD ⇌ 1-Naphthaldehyde + NADH + H+ in the cytosol. 1-Hydroxymethylnaphthalene:Nad+ Oxidoreductase (EC 1.1.1.1), encoded by gva:HMPREF0424_0254.

Fatty Acid Degradation
- 1-Alcohol + NAD ⇌ NADH + H+ + RCHO in the cytosol. primary_alcohol:NAD+ oxidoreductase (EC 1.1.1.1, 1.1.1.71), encoded by gva:HMPREF0424_0254.
- 2 Acetyl-CoA ⇌ Acetoacetyl-CoA + CoA in the cytosol. Acetyl-Coa C-Acyltransferase, Putative / 3-Ketoacyl-Coa Thiolase, Putative (EC 2.3.1.9), encoded by gva:HMPREF0424_0362.

Fatty acid elongation
- Acetyl-CoA + Butyryl-CoA ⇌ 3-Oxohexanoyl-CoA + CoA in the cytosol. Acetyl-Coa C-Acyltransferase, Putative / 3-Ketoacyl-Coa Thiolase, Putative (EC 2.3.1.16, 2.3.1.9), encoded by gva:HMPREF0424_0362.

enterobacterial common antigen biosynthesis
- UDP-N-acetylglucosamine + Undecaprenylphosphate ⇌ Undecaprenyl diphospho N-acetyl-glucosamine + UMP in the cytosol. Udp-N-Acetyl-D-Glucosamine:Undecaprenyl-Phosphate N-Acetyl-D-Glucosamine Phosphotransferase (EC 2.7.8.33), encoded by gva:HMPREF0424_1083.

Tryptophan metabolism
- Serotonin + Acetyl-CoA → N-Acetylserotonin + CoA + H+ in the cytosol. Acetyl-CoA:aralkylamine N-acetyltransferase (EC 2.3.1.87), encoded by sff:FOB90_08355.
- Indole-3-acetamide + H2O → Indoleacetate + NH3 in the cytosol. Indole Acetamide Hydrolase (EC 3.5.1.4), encoded by vei:Veis_0353 or lagg:B0E33_10030.

Synthesis and degradation of ketone bodies
- H2O + Acetyl-CoA + Acetoacetyl-CoA → CoA + H+ + HMG-CoA in the cytosol. Hydroxymethylglutaryl Coa Synthase, Mitochondrial (EC 2.3.3.10, 4.1.3.5), encoded by gva:HMPREF0424_0359.

Butirosin and neomycin biosynthesis
- NADPH + FMN + H+ ⇌ NADP + FMNH2 in the cytosol. FMN reductase (EC 1.5.1.-, 1.5.1.29, 1.5.1.38), encoded by gvg:HMPREF0421_20229.

Caprolactam degradation
- 2-Oxepanone + H2O → 6-Hydroxyhexanoate + H+ in the cytosol. epsilon-Caprolactone lactonohydrolase (EC 3.1.1.-, 3.1.1.17), encoded by lmoi:VV02_08280.

Styrene degradation
- Acrylamide + H2O → Acrylate + NH3 in the cytosol. Acrylamidase (EC 3.5.1.4), encoded by vei:Veis_0353 or lagg:B0E33_10030.

lactose degradation II
- 3-Ketolactose + H2O ⇌ 3-Keto-beta-D-galactose + beta-D-Glucose in the cytosol. 3-Ketolactose Hydrolase (EC 3.2.1.23), encoded by bbf:BBB_0459.

cyanate degradation
- H+ + H2CO3 ⇌ H2O + CO2 in the cytosol. Carbonic acid hydro-lyase (EC 4.2.1.1), encoded by gvh:HMPREF9231_0030.

Nitrotoluene degradation
- 2,4-Diamino-6-nitrotoluene ⇌ 2,4-Diamino-6-hydroxylaminotoluene in the cytosol. rxn07824 (EC 1.12.99.6, 1.2.7.1, 1.2.99.2), encoded by cthm:CFE_0172.

oleate biosynthesis III (cyanobacteria)
- Glycerol-3-phosphate + Stearoyl-[acyl-carrier protein] ⇌ ACP + 1-octadecanoyl-sn-glycerol 3-phosphate in the cytosol. glycerol-3-phosphate acyltransferase (C18:0), no gene assigned.

archaetidylserine and archaetidylethanolamine biosynthesis
- 16 Oxidized-ferredoxins + (2S)-2,3-bis{[(3R,7R,11R)-3,7,11,15-tetramethylhexadecyl]oxy}propyl phosphate ⇌ 2,3-Bis-O-(geranylgeranyl)glycerol 1-phosphate + 16 Reduced-ferredoxins + 16 H+ in the cytosol. rxn45744_c, no gene assigned.

sulfur oxidation II (Fe+3-dependent)
- 4 fe3 + S-Sulfanylglutathione + 3 H2O → 4 Fe2+ + GSH + 5 H+ + Sulfite in the cytosol. SULFFEOXIDO-RXN, no gene assigned.

hydrogen sulfide biosynthesis II (mammalian)
- L-Cysteine ⇌ (2R)-2-azaniumyl-4-{[(2R)-2-azaniumyl-2-carboxylatoethyl]sulfanyl}butanoate + H2S in the cytosol. rxn45238_c, no gene assigned.

iron reduction and absorption
- 2 Fe2+ [extracellular] ⇌ 2 Fe2+ [cytosol]. RXN-9458.ce, no gene assigned.

superpathway of chorismate metabolism
- L-Glutamate → L-Glutamine + Chorismate in the cytosol. rxn47399_c (EC 2.6.1.85), no gene assigned.

assimilatory sulfate reduction II
- 3 H2O + H2S + 6 Oxidized-ferredoxins ⇌ 6 H+ + Sulfite + 6 Reduced-ferredoxins in the cytosol. SULFITE-REDUCTASE-FERREDOXIN-RXN (EC 1.8.7.1), no gene assigned.

sulfide oxidation IV (metazoa)
- GSH + H2S2O3 ⇌ Sulfite + S-Sulfanylglutathione in the cytosol. rxn40668_c, no gene assigned.

hydrogen sulfide biosynthesis I
- H+ + Mercaptopyruvate ⇌ Pyruvate + H2S in the cytosol. RXN0-6945, no gene assigned.

indolmycin biosynthesis
- Pyruvate + L-Tryptophan → L-Alanine in the cytosol. rxn46162_c (EC 2.6.1.99), no gene assigned.

superpathway of phospholipid biosynthesis I (bacteria)
- CTP + (2R)-2,3-bis(octadecanoyloxy)propyl phosphate ⇌ PPi + CDP-1,2-dioctadecanoylglycerol in the cytosol. Cytidine Diphosphoglyceride Pyrophosphorylase (EC 2.7.7.41), no gene assigned.

lovastatin biosynthesis
- 11 NADPH + S-Adenosyl-L-methionine + Acetyl-CoA + 18 H+ + 8 Malonyl-CoA → 6 H2O + 11 NADP + 9 CoA + 8 CO2 + S-Adenosyl-homocysteine + Dihydromonacolin L in the cytosol. Acyl-Coa:Malonyl-Coa C-Acyltransferase (Decarboxylating, Oxoacyl- And Enoyl-Reducing, Thioester-Hydrolysing) (EC 2.3.1.161), no gene assigned.

superpathway of coenzyme A biosynthesis III (mammals)
- ADP + H+ → ATP + PAN in the cytosol. type III pantothenate kinase (EC 2.7.1.33), no gene assigned.

hydrogen production I
- 2 H2 + NAD + 2 Oxidized-ferredoxins ⇌ NADH + 3 H+ + 2 Reduced-ferredoxins in the cytosol. bifurcating [FeFe] hydrogenase (EC 1.12.1.4), no gene assigned.

6'-dechloromelleolide F biosynthesis
- Acetyl-CoA + 3 H+ + 3 Malonyl-CoA + ACP ⇌ H2O + 4 CoA + 3 CO2 in the cytosol. rxn43925_c, no gene assigned.

nitrite-dependent anaerobic methane oxidation
- 2 NO ⇌ O2 + N2 in the cytosol. R09996, no gene assigned.